Pathway: Fatty acid metabolism - Herbaspirillum seropedicae SmR1
KEGG pathway hse01212
Organism: Herbaspirillum seropedicae SmR1 (Prokaryotes > Bacteria > Betaproteobacteria > Herbaspirillum)
Genes are placed on KEGG's reference pathway by orthology. The organism may not use every step.
Class: Pathway map

Fatty acid biosynthesis, elongation (module M00083, complete in this genome)
1) Acetyl-[acyl-carrier protein] + Malonyl-[acyl-carrier protein] => Acetoacetyl-[acp]. Acetyl-[acyl-carrier protein] + Malonyl-[acyl-carrier protein] <=> Acetoacetyl-[acp] + CO2 + Acyl-carrier protein (R04355, EC 2.3.1.179, 2.3.1.41). Catalysed by 3-oxoacyl-[acyl-carrier-protein] synthase I: fabF (Hsero_3714); 3-oxoacyl-[acyl-carrier-protein] synthase II: fabF1 (Hsero_1927), fabF (Hsero_3716).
2) Acetoacetyl-[acp] => (3R)-3-Hydroxybutanoyl-[acyl-carrier protein]. (3R)-3-Hydroxybutanoyl-[acyl-carrier protein] + NADP+ <=> Acetoacetyl-[acp] + NADPH + H+ (R04533, EC 1.1.1.100). Catalysed by 3-oxoacyl-[acyl-carrier protein] reductase: fabG (Hsero_1348), fabG (Hsero_1925), tsaC (Hsero_2253), fabG (Hsero_2803), phaB (Hsero_3315), fabG (Hsero_3715), fabG (Hsero_3816), Hsero_3897.
3) (3R)-3-Hydroxybutanoyl-[acyl-carrier protein] => But-2-enoyl-[acyl-carrier protein]. (3R)-3-Hydroxybutanoyl-[acyl-carrier protein] <=> But-2-enoyl-[acyl-carrier protein] + H2O (R04428, EC 4.2.1.59). Catalysed by 3-hydroxyacyl-[acyl-carrier-protein] dehydratase: fabZ (Hsero_2189).
4) But-2-enoyl-[acyl-carrier protein] => Butyryl-[acp]. Butyryl-[acp] + NAD+ <=> But-2-enoyl-[acyl-carrier protein] + NADH + H+ (R04429, EC 1.3.1.9). Catalysed by enoyl-[acyl-carrier protein] reductase I: fabI (Hsero_2406), fabI (Hsero_3424). Alternatively: Butyryl-[acp] + NADP+ <=> But-2-enoyl-[acyl-carrier protein] + NADPH + H+ (R04430, EC 1.3.1.10). Catalysed by enoyl-[acyl-carrier protein] reductase I: fabI.
5) Butyryl-[acp] + Malonyl-[acyl-carrier protein] => 3-Oxohexanoyl-[acp]. Butyryl-[acp] + Malonyl-[acyl-carrier protein] <=> 3-Oxohexanoyl-[acp] + CO2 + Acyl-carrier protein (R04952, EC 2.3.1.179, 2.3.1.41). Catalysed by 3-oxoacyl-[acyl-carrier-protein] synthase I: fabF; 3-oxoacyl-[acyl-carrier-protein] synthase II: fabF1, fabF.
6) 3-Oxohexanoyl-[acp] => (3R)-3-Hydroxyhexanoyl-[acyl-carrier protein]. (3R)-3-Hydroxyhexanoyl-[acyl-carrier protein] + NADP+ <=> 3-Oxohexanoyl-[acp] + NADPH + H+ (R04953, EC 1.1.1.100). Catalysed by 3-oxoacyl-[acyl-carrier protein] reductase: fabG, tsaC, phaB, Hsero_3897.
7) (3R)-3-Hydroxyhexanoyl-[acyl-carrier protein] => trans-Hex-2-enoyl-[acp]. (3R)-3-Hydroxyhexanoyl-[acyl-carrier protein] <=> trans-Hex-2-enoyl-[acp] + H2O (R04954, EC 4.2.1.59). Catalysed by 3-hydroxyacyl-[acyl-carrier-protein] dehydratase: fabZ.
8) trans-Hex-2-enoyl-[acp] => Hexanoyl-[acp]. Hexanoyl-[acp] + NAD+ <=> trans-Hex-2-enoyl-[acp] + NADH + H+ (R04955, EC 1.3.1.9). Catalysed by enoyl-[acyl-carrier protein] reductase I: fabI. Alternatively: Hexanoyl-[acp] + NADP+ <=> trans-Hex-2-enoyl-[acp] + NADPH + H+ (R04956, EC 1.3.1.10). Catalysed by enoyl-[acyl-carrier protein] reductase I: fabI.
9) Hexanoyl-[acp] + Malonyl-[acyl-carrier protein] => 3-Oxooctanoyl-[acp]. Hexanoyl-[acp] + Malonyl-[acyl-carrier protein] <=> 3-Oxooctanoyl-[acp] + CO2 + Acyl-carrier protein (R04957, EC 2.3.1.179, 2.3.1.41). Catalysed by 3-oxoacyl-[acyl-carrier-protein] synthase I: fabF; 3-oxoacyl-[acyl-carrier-protein] synthase II: fabF1, fabF.
10) 3-Oxooctanoyl-[acp] => (3R)-3-Hydroxyoctanoyl-[acyl-carrier protein]. (3R)-3-Hydroxyoctanoyl-[acyl-carrier protein] + NADP+ <=> 3-Oxooctanoyl-[acp] + NADPH + H+ (R04536, EC 1.1.1.100). Catalysed by 3-oxoacyl-[acyl-carrier protein] reductase: fabG, tsaC, phaB, Hsero_3897.
11) (3R)-3-Hydroxyoctanoyl-[acyl-carrier protein] => trans-Oct-2-enoyl-[acp]. (3R)-3-Hydroxyoctanoyl-[acyl-carrier protein] <=> trans-Oct-2-enoyl-[acp] + H2O (R04537, EC 4.2.1.59). Catalysed by 3-hydroxyacyl-[acyl-carrier-protein] dehydratase: fabZ.
12) trans-Oct-2-enoyl-[acp] => Octanoyl-[acp]. Octanoyl-[acp] + NAD+ <=> trans-Oct-2-enoyl-[acp] + NADH + H+ (R04958, EC 1.3.1.9). Catalysed by enoyl-[acyl-carrier protein] reductase I: fabI. Alternatively: Octanoyl-[acp] + NADP+ <=> trans-Oct-2-enoyl-[acp] + NADPH + H+ (R04959, EC 1.3.1.10). Catalysed by enoyl-[acyl-carrier protein] reductase I: fabI.
13) Octanoyl-[acp] + Malonyl-[acyl-carrier protein] => 3-Oxodecanoyl-[acp]. Octanoyl-[acp] + Malonyl-[acyl-carrier protein] <=> 3-Oxodecanoyl-[acp] + CO2 + Acyl-carrier protein (R04960, EC 2.3.1.179, 2.3.1.41). Catalysed by 3-oxoacyl-[acyl-carrier-protein] synthase I: fabF; 3-oxoacyl-[acyl-carrier-protein] synthase II: fabF1, fabF.
14) 3-Oxodecanoyl-[acp] => (3R)-3-Hydroxydecanoyl-[acyl-carrier protein]. (3R)-3-Hydroxydecanoyl-[acyl-carrier protein] + NADP+ <=> 3-Oxodecanoyl-[acp] + NADPH (R04534, EC 1.1.1.100). Catalysed by 3-oxoacyl-[acyl-carrier protein] reductase: fabG, tsaC, phaB, Hsero_3897.
15) (3R)-3-Hydroxydecanoyl-[acyl-carrier protein] => trans-Dec-2-enoyl-[acp]. (3R)-3-Hydroxydecanoyl-[acyl-carrier protein] <=> trans-Dec-2-enoyl-[acp] + H2O (R04535, EC 4.2.1.59). Catalysed by 3-hydroxyacyl-[acyl-carrier-protein] dehydratase: fabZ.
16) trans-Dec-2-enoyl-[acp] => Decanoyl-[acp]. Decanoyl-[acp] + NAD+ <=> trans-Dec-2-enoyl-[acp] + NADH + H+ (R04961, EC 1.3.1.9). Catalysed by enoyl-[acyl-carrier protein] reductase I: fabI. Alternatively: Decanoyl-[acp] + NADP+ <=> trans-Dec-2-enoyl-[acp] + NADPH + H+ (R04962, EC 1.3.1.10). Catalysed by enoyl-[acyl-carrier protein] reductase I: fabI.
17) Decanoyl-[acp] + Malonyl-[acyl-carrier protein] => 3-Oxododecanoyl-[acp]. Decanoyl-[acp] + Malonyl-[acyl-carrier protein] <=> 3-Oxododecanoyl-[acp] + CO2 + Acyl-carrier protein (R04963, EC 2.3.1.179, 2.3.1.41). Catalysed by 3-oxoacyl-[acyl-carrier-protein] synthase I: fabF; 3-oxoacyl-[acyl-carrier-protein] synthase II: fabF1, fabF.
18) 3-Oxododecanoyl-[acp] => (3R)-3-Hydroxydodecanoyl-[acyl-carrier protein]. (3R)-3-Hydroxydodecanoyl-[acyl-carrier protein] + NADP+ <=> 3-Oxododecanoyl-[acp] + NADPH + H+ (R04964, EC 1.1.1.100). Catalysed by 3-oxoacyl-[acyl-carrier protein] reductase: fabG, tsaC, phaB, Hsero_3897.
19) (3R)-3-Hydroxydodecanoyl-[acyl-carrier protein] => trans-Dodec-2-enoyl-[acp]. (3R)-3-Hydroxydodecanoyl-[acyl-carrier protein] <=> trans-Dodec-2-enoyl-[acp] + H2O (R04965, EC 4.2.1.59). Catalysed by 3-hydroxyacyl-[acyl-carrier-protein] dehydratase: fabZ.
20) trans-Dodec-2-enoyl-[acp] => Dodecanoyl-[acyl-carrier protein]. Dodecanoyl-[acyl-carrier protein] + NAD+ <=> trans-Dodec-2-enoyl-[acp] + NADH + H+ (R04724, EC 1.3.1.9). Catalysed by enoyl-[acyl-carrier protein] reductase I: fabI. Alternatively: Dodecanoyl-[acyl-carrier protein] + NADP+ <=> trans-Dodec-2-enoyl-[acp] + NADPH + H+ (R04725, EC 1.3.1.10). Catalysed by enoyl-[acyl-carrier protein] reductase I: fabI.
21) Dodecanoyl-[acyl-carrier protein] + Malonyl-[acyl-carrier protein] => 3-Oxotetradecanoyl-[acp]. Dodecanoyl-[acyl-carrier protein] + Malonyl-[acyl-carrier protein] <=> 3-Oxotetradecanoyl-[acp] + CO2 + Acyl-carrier protein (R04726, EC 2.3.1.179, 2.3.1.41). Catalysed by 3-oxoacyl-[acyl-carrier-protein] synthase I: fabF; 3-oxoacyl-[acyl-carrier-protein] synthase II: fabF1, fabF.
22) 3-Oxotetradecanoyl-[acp] => (3R)-3-Hydroxytetradecanoyl-[acyl-carrier protein]. (3R)-3-Hydroxytetradecanoyl-[acyl-carrier protein] + NADP+ <=> 3-Oxotetradecanoyl-[acp] + NADPH + H+ (R04566, EC 1.1.1.100). Catalysed by 3-oxoacyl-[acyl-carrier protein] reductase: fabG, tsaC, phaB, Hsero_3897.
23) (3R)-3-Hydroxytetradecanoyl-[acyl-carrier protein] => trans-Tetradec-2-enoyl-[acp]. (3R)-3-Hydroxytetradecanoyl-[acyl-carrier protein] <=> trans-Tetradec-2-enoyl-[acp] + H2O (R04568, EC 4.2.1.59). Catalysed by 3-hydroxyacyl-[acyl-carrier-protein] dehydratase: fabZ.
24) trans-Tetradec-2-enoyl-[acp] => Tetradecanoyl-[acp]. Tetradecanoyl-[acp] + NAD+ <=> trans-Tetradec-2-enoyl-[acp] + NADH + H+ (R04966, EC 1.3.1.9). Catalysed by enoyl-[acyl-carrier protein] reductase I: fabI. Alternatively: Tetradecanoyl-[acp] + NADP+ <=> trans-Tetradec-2-enoyl-[acp] + NADPH + H+ (R04967, EC 1.3.1.10). Catalysed by enoyl-[acyl-carrier protein] reductase I: fabI.
25) Tetradecanoyl-[acp] + Malonyl-[acyl-carrier protein] => 3-Oxohexadecanoyl-[acp]. Tetradecanoyl-[acp] + Malonyl-[acyl-carrier protein] <=> 3-Oxohexadecanoyl-[acp] + CO2 + Acyl-carrier protein (R04968, EC 2.3.1.179, 2.3.1.41). Catalysed by 3-oxoacyl-[acyl-carrier-protein] synthase I: fabF; 3-oxoacyl-[acyl-carrier-protein] synthase II: fabF1, fabF.
26) 3-Oxohexadecanoyl-[acp] => (3R)-3-Hydroxypalmitoyl-[acyl-carrier protein]. (3R)-3-Hydroxypalmitoyl-[acyl-carrier protein] + NADP+ <=> 3-Oxohexadecanoyl-[acp] + NADPH + H+ (R04543, EC 1.1.1.100). Catalysed by 3-oxoacyl-[acyl-carrier protein] reductase: fabG, tsaC, phaB, Hsero_3897.
27) (3R)-3-Hydroxypalmitoyl-[acyl-carrier protein] => trans-Hexadec-2-enoyl-[acp]. (3R)-3-Hydroxypalmitoyl-[acyl-carrier protein] <=> trans-Hexadec-2-enoyl-[acp] + H2O (R04544, EC 4.2.1.59). Catalysed by 3-hydroxyacyl-[acyl-carrier-protein] dehydratase: fabZ.
28) trans-Hexadec-2-enoyl-[acp] => Hexadecanoyl-[acp]. Hexadecanoyl-[acp] + NAD+ <=> trans-Hexadec-2-enoyl-[acp] + NADH + H+ (R04969, EC 1.3.1.9). Catalysed by enoyl-[acyl-carrier protein] reductase I: fabI. Alternatively: Hexadecanoyl-[acp] + NADP+ <=> trans-Hexadec-2-enoyl-[acp] + NADPH + H+ (R04970, EC 1.3.1.10). Catalysed by enoyl-[acyl-carrier protein] reductase I: fabI.

beta-Oxidation (module M00087, complete in this genome)
1) Palmitoyl-CoA => trans-Hexadec-2-enoyl-CoA. Palmitoyl-CoA + FAD <=> trans-Hexadec-2-enoyl-CoA + FADH2 (R01279, EC 1.3.8.7, 1.3.99.-). Catalysed by acyl-CoA dehydrogenase: caiA (Hsero_2798); acyl-CoA dehydrogenase: Hsero_3634.
2) trans-Hexadec-2-enoyl-CoA <=> (S)-3-Hydroxyhexadecanoyl-CoA. (S)-3-Hydroxyhexadecanoyl-CoA <=> trans-Hexadec-2-enoyl-CoA + H2O (R04738, EC 4.2.1.17). Catalysed by enoyl-CoA hydratase: paaF (Hsero_3886), Hsero_4136.
3) (S)-3-Hydroxyhexadecanoyl-CoA <=> 3-Oxopalmitoyl-CoA. (S)-3-Hydroxyhexadecanoyl-CoA + NAD+ <=> 3-Oxopalmitoyl-CoA + NADH + H+ (R04737, EC 1.1.1.35). Catalysed by 3-hydroxyacyl-CoA dehydrogenase: fadB (Hsero_0255).
4) 3-Oxopalmitoyl-CoA <=> Tetradecanoyl-CoA + Acetyl-CoA. Tetradecanoyl-CoA + Acetyl-CoA <=> CoA + 3-Oxopalmitoyl-CoA (R03991, EC 2.3.1.16). Catalysed by acetyl-CoA acyltransferase: phbA (Hsero_0256).
5) Tetradecanoyl-CoA => trans-Tetradec-2-enoyl-CoA. Tetradecanoyl-CoA + FAD <=> trans-Tetradec-2-enoyl-CoA + FADH2 (R03990, EC 1.3.8.7, 1.3.99.-). Catalysed by acyl-CoA dehydrogenase: caiA; acyl-CoA dehydrogenase: Hsero_3634.
6) trans-Tetradec-2-enoyl-CoA <=> (S)-3-Hydroxytetradecanoyl-CoA. (S)-3-Hydroxytetradecanoyl-CoA <=> trans-Tetradec-2-enoyl-CoA + H2O (R04740, EC 4.2.1.17). Catalysed by enoyl-CoA hydratase: paaF, Hsero_4136.
7) (S)-3-Hydroxytetradecanoyl-CoA <=> 3-Oxotetradecanoyl-CoA. (S)-3-Hydroxytetradecanoyl-CoA + NAD+ <=> 3-Oxotetradecanoyl-CoA + NADH (R04739, EC 1.1.1.35). Catalysed by 3-hydroxyacyl-CoA dehydrogenase: fadB.
8) 3-Oxotetradecanoyl-CoA <=> Lauroyl-CoA + Acetyl-CoA. Lauroyl-CoA + Acetyl-CoA <=> CoA + 3-Oxotetradecanoyl-CoA (R03858, EC 2.3.1.16). Catalysed by acetyl-CoA acyltransferase: phbA.
9) Lauroyl-CoA => 2-trans-Dodecenoyl-CoA. Lauroyl-CoA + FAD <=> 2-trans-Dodecenoyl-CoA + FADH2 (R03857, EC 1.3.8.7, 1.3.99.-). Catalysed by acyl-CoA dehydrogenase: caiA; acyl-CoA dehydrogenase: Hsero_3634.
10) 2-trans-Dodecenoyl-CoA <=> (S)-3-Hydroxydodecanoyl-CoA. (S)-3-Hydroxydodecanoyl-CoA <=> 2-trans-Dodecenoyl-CoA + H2O (R04170, EC 4.2.1.17). Catalysed by enoyl-CoA hydratase: paaF, Hsero_4136.
11) (S)-3-Hydroxydodecanoyl-CoA <=> 3-Oxododecanoyl-CoA. (S)-3-Hydroxydodecanoyl-CoA + NAD+ <=> 3-Oxododecanoyl-CoA + NADH + H+ (R04741, EC 1.1.1.35). Catalysed by 3-hydroxyacyl-CoA dehydrogenase: fadB.
12) 3-Oxododecanoyl-CoA <=> Decanoyl-CoA + Acetyl-CoA. Decanoyl-CoA + Acetyl-CoA <=> CoA + 3-Oxododecanoyl-CoA (R04742, EC 2.3.1.16). Catalysed by acetyl-CoA acyltransferase: phbA.
13) Decanoyl-CoA => trans-Dec-2-enoyl-CoA. Decanoyl-CoA + FAD <=> trans-Dec-2-enoyl-CoA + FADH2 (R04754, EC 1.3.8.7, 1.3.99.-). Catalysed by acyl-CoA dehydrogenase: caiA; acyl-CoA dehydrogenase: Hsero_3634.
14) trans-Dec-2-enoyl-CoA <=> (S)-Hydroxydecanoyl-CoA. (S)-Hydroxydecanoyl-CoA <=> trans-Dec-2-enoyl-CoA + H2O (R04744, EC 4.2.1.17). Catalysed by enoyl-CoA hydratase: paaF, Hsero_4136.
15) (S)-Hydroxydecanoyl-CoA <=> 3-Oxodecanoyl-CoA. (S)-Hydroxydecanoyl-CoA + NAD+ <=> 3-Oxodecanoyl-CoA + NADH + H+ (R04743, EC 1.1.1.35). Catalysed by 3-hydroxyacyl-CoA dehydrogenase: fadB.
16) 3-Oxodecanoyl-CoA <=> Octanoyl-CoA + Acetyl-CoA. Octanoyl-CoA + Acetyl-CoA <=> CoA + 3-Oxodecanoyl-CoA (R03778, EC 2.3.1.16). Catalysed by acetyl-CoA acyltransferase: phbA.
17) Octanoyl-CoA => trans-Oct-2-enoyl-CoA. Octanoyl-CoA + FAD <=> trans-Oct-2-enoyl-CoA + FADH2 (R03777, EC 1.3.8.7, 1.3.99.-). Catalysed by acyl-CoA dehydrogenase: caiA; acyl-CoA dehydrogenase: Hsero_3634.
18) trans-Oct-2-enoyl-CoA <=> (S)-3-Hydroxyoctanoyl-CoA. (S)-3-Hydroxyoctanoyl-CoA <=> trans-Oct-2-enoyl-CoA + H2O (R04746, EC 4.2.1.17). Catalysed by enoyl-CoA hydratase: paaF, Hsero_4136.
19) (S)-3-Hydroxyoctanoyl-CoA <=> 3-Oxooctanoyl-CoA. (S)-3-Hydroxyoctanoyl-CoA + NAD+ <=> 3-Oxooctanoyl-CoA + NADH + H+ (R04745, EC 1.1.1.35). Catalysed by 3-hydroxyacyl-CoA dehydrogenase: fadB.
20) 3-Oxooctanoyl-CoA <=> Hexanoyl-CoA + Acetyl-CoA. Hexanoyl-CoA + Acetyl-CoA <=> CoA + 3-Oxooctanoyl-CoA (R04747, EC 2.3.1.16). Catalysed by acetyl-CoA acyltransferase: phbA.
21) Hexanoyl-CoA => trans-Hex-2-enoyl-CoA. Hexanoyl-CoA + FAD <=> trans-Hex-2-enoyl-CoA + FADH2 (R04751, EC 1.3.8.1, 1.3.8.7, 1.3.99.-). Catalysed by butyryl-CoA dehydrogenase: Hsero_0927; acyl-CoA dehydrogenase: caiA; acyl-CoA dehydrogenase: Hsero_3634.
22) trans-Hex-2-enoyl-CoA <=> (S)-Hydroxyhexanoyl-CoA. (S)-Hydroxyhexanoyl-CoA <=> trans-Hex-2-enoyl-CoA + H2O (R04749, EC 4.2.1.17). Catalysed by enoyl-CoA hydratase: paaF, Hsero_4136.
23) (S)-Hydroxyhexanoyl-CoA <=> 3-Oxohexanoyl-CoA. (S)-Hydroxyhexanoyl-CoA + NAD+ <=> 3-Oxohexanoyl-CoA + NADH + H+ (R04748, EC 1.1.1.35). Catalysed by 3-hydroxyacyl-CoA dehydrogenase: fadB.
24) 3-Oxohexanoyl-CoA <=> Butanoyl-CoA + Acetyl-CoA. Acetyl-CoA + Butanoyl-CoA <=> CoA + 3-Oxohexanoyl-CoA (R01177, EC 2.3.1.16, 2.3.1.9). Catalysed by acetyl-CoA C-acetyltransferase: phbA2 (Hsero_0239), atoB (Hsero_0926), paaJ (Hsero_3820), paaJ (Hsero_4008); acetyl-CoA acyltransferase: phbA.
25) Butanoyl-CoA <=> Crotonoyl-CoA. Butanoyl-CoA + FAD <=> FADH2 + Crotonoyl-CoA (R01175, EC 1.3.8.1, 1.3.8.7, 1.3.99.-). Catalysed by butyryl-CoA dehydrogenase: Hsero_0927; acyl-CoA dehydrogenase: caiA; acyl-CoA dehydrogenase: Hsero_3634.
26) Crotonoyl-CoA <=> (S)-3-Hydroxybutanoyl-CoA. (S)-3-Hydroxybutanoyl-CoA <=> Crotonoyl-CoA + H2O (R03026, EC 4.2.1.17). Catalysed by enoyl-CoA hydratase: paaF, Hsero_4136.
27) (S)-3-Hydroxybutanoyl-CoA <=> Acetoacetyl-CoA. (S)-3-Hydroxybutanoyl-CoA + NAD+ <=> Acetoacetyl-CoA + NADH + H+ (R01975, EC 1.1.1.35). Catalysed by 3-hydroxyacyl-CoA dehydrogenase: fadB.
28) Acetoacetyl-CoA <=> Acetyl-CoA. 2 Acetyl-CoA <=> CoA + Acetoacetyl-CoA (R00238, EC 2.3.1.16, 2.3.1.9). Catalysed by acetyl-CoA C-acetyltransferase: phbA2, atoB, paaJ; acetyl-CoA acyltransferase: phbA.

Fatty acid biosynthesis, initiation (module M00082, complete in this genome)
1) Acetyl-CoA => Malonyl-CoA. ATP + Acetyl-CoA + HCO3- <=> ADP + Orthophosphate + Malonyl-CoA (R00742, EC 6.4.1.2). Catalysed by acetyl-CoA carboxylase, biotin carboxylase subunit: accC (Hsero_0388), accC (Hsero_4113); acetyl-CoA carboxylase carboxyl transferase subunit alpha: accA (Hsero_1872); acetyl-CoA carboxylase carboxyl transferase subunit beta: accD (Hsero_3290); acetyl-CoA carboxylase biotin carboxyl carrier protein: accB (Hsero_0389), accB (Hsero_4112).
2) Malonyl-CoA => Malonyl-[acyl-carrier protein]. Malonyl-CoA + Acyl-carrier protein <=> CoA + Malonyl-[acyl-carrier protein] (R01626, EC 2.3.1.39). Catalysed by [acyl-carrier-protein] S-malonyltransferase: fabD (Hsero_1924), fabD (Hsero_2678).
3) From the substrate of step 1: Acetyl-CoA => Acetyl-[acyl-carrier protein]. Reaction R01624. No gene is listed for this step.
4) Acetyl-[acyl-carrier protein] + Malonyl-[acyl-carrier protein] => Acetoacetyl-[acp]. Reaction R04355 (fabF, fabF1), as in step 1 of module M00083.
  Alternative to steps 3-4: Acetyl-CoA + Malonyl-[acyl-carrier protein] => Acetoacetyl-[acp]. Acetyl-CoA + Malonyl-[acyl-carrier protein] <=> Acetoacetyl-[acp] + CoA + CO2 (R10707, EC 2.3.1.180). Catalysed by 3-oxoacyl-[acyl-carrier-protein] synthase III: fabH (Hsero_1923), fabH (Hsero_4208).

Further reactions
  Hexadecanoic acid => Palmitoyl-CoA. ATP + Hexadecanoic acid + CoA <=> AMP + Palmitoyl-CoA + Diphosphate (R01280, EC 6.2.1.3). Catalysed by long-chain-fatty-acid---CoA ligase: fadD (Hsero_2567), fadD (Hsero_3863).
  Hexadecanoyl-[acp] => 3-Oxostearoyl-[acp]. Hexadecanoyl-[acp] + Malonyl-[acyl-carrier protein] <=> 3-Oxostearoyl-[acp] + Acyl-carrier protein + CO2 (R07762, EC 2.3.1.179, 2.3.1.41). Catalysed by 3-oxoacyl-[acyl-carrier-protein] synthase I: fabF; 3-oxoacyl-[acyl-carrier-protein] synthase II: fabF1, fabF.
  3-Oxostearoyl-[acp] => (3R)-3-Hydroxyoctadecanoyl-[acyl-carrier protein]. 3-Oxostearoyl-[acp] + NADPH + H+ <=> (3R)-3-Hydroxyoctadecanoyl-[acyl-carrier protein] + NADP+ (R07763, EC 1.1.1.100). Catalysed by 3-oxoacyl-[acyl-carrier protein] reductase: fabG, tsaC, phaB, Hsero_3897.
  (3R)-3-Hydroxyoctadecanoyl-[acyl-carrier protein] => (2E)-Octadecenoyl-[acp]. (3R)-3-Hydroxyoctadecanoyl-[acyl-carrier protein] <=> (2E)-Octadecenoyl-[acp] + H2O (R07764, EC 2.3.1.-, 4.2.1.-). Catalysed by 3-hydroxyacyl-[acyl-carrier-protein] dehydratase: fabZ.
  (2E)-Octadecenoyl-[acp] => Octadecanoyl-[acyl-carrier protein]. (2E)-Octadecenoyl-[acp] + NADH + H+ <=> Octadecanoyl-[acyl-carrier protein] + NAD+ (R07765, EC 1.3.1.9). Catalysed by enoyl-[acyl-carrier protein] reductase I: fabI.
  Links Stearoyl-CoA and Oleoyl-CoA. Stearoyl-CoA + 2 Ferrocytochrome b5 + Oxygen + 2 H+ <=> Oleoyl-CoA + 2 Ferricytochrome b5 + 2 H2O (R02222, EC 1.14.19.1). Catalysed by stearoyl-CoA desaturase (Delta-9 desaturase): Hsero_1181.

Modules complete in this genome
  beta-Oxidation, acyl-CoA synthesis (M00086)
  Fatty acid biosynthesis, initiation (M00082)
  Fatty acid biosynthesis, elongation (M00083)
  beta-Oxidation (M00087)
